762983.3 (emmamglass/ProbioticsAndWomensHealth): Glycolysis / Gluconeogenesis
Organism: Succinatimonas hippei YIT 12066
27 reactions and 39 genes.
The model file names no subsystems; reactions are grouped by the subsystem or pathway that their identifiers have in BiGG, VMH, KEGG or MetaCyc, so a group may be only a fragment of its pathway.
Gene identifiers with a prefix, such as maru:FIU81_10580, appear to be sequence matches in KEGG and can belong to other species.

reaction | equation | compartment | EC | gene rule | PMID
rxn03517_c: Ethanol:Cytochrome C Oxidoreductase | Ethanol + Pyrroloquinoline-quinone → Acetaldehyde + PQQH2 | cytosol | 1.1.2.8 | maru:FIU81_10580 | -
rxn38034_c: ALCOHOL-DEHYDROG-RXN | NAD + Ethanol ⇌ NADH + H+ + Acetaldehyde | cytosol | 1.1.1.1, 1.1.1.71 | cpra:CPter91_4523 or jar:G7057_08870 | -
rxn31362_c: Aldehyde Dehydrogenase, Putative (Aldh) | H2O + NAD + Acetaldehyde ⇌ NADH + Acetate + 2 H+ | cytosol | 1.2.1.3, 1.2.1.5 | cbol:CGC65_02880 | -
rxn30338_c: Acetyl-Coa Synthetase | ATP + CoA + Acetate → PPi + AMP + Acetyl-CoA + H+ | cytosol | 6.2.1.1 | mhd:Marky_1817 | -
rxn35453_c: pyruvate synthase | 2 Oxidizedferredoxin + CoA + Pyruvate ⇌ 2 Reducedferredoxin + CO2 + Acetyl-CoA + H+ | cytosol | 1.2.7.-, 1.2.7.1 | bbay:A4V04_03715 or bbay:A4V04_03705 or lch:Lcho_2150 | -
rxn35519_c: ATP:oxaloacetate carboxy-lyase (transphosphorylating) | Oxaloacetate + ATP ⇌ CO2 + Phosphoenolpyruvate + ADP | cytosol | 4.1.1.49 | ada:A5CPEGH6_13320 | -
rxn35242_c: ATP:pyruvate 2-O-phosphotransferase | ADP + Phosphoenolpyruvate + H+ ⇌ ATP + Pyruvate | cytosol | 2.7.1.40 | amed:B224_3339 or tau:Tola_0603 | -
rxn31361_c: pyruvate dehydrogenase E1 component alpha subunit | Pyruvate + TPP + H+ → CO2 + 2-Hydroxyethyl-ThPP | cytosol | 1.2.4.1, 2.2.1.6, 4.1.1.1 | aha:AHA_0889 or tau:Tola_0611 or hay:C3V42_00505 or asr:WL1483_218 | -
rxn37953_c: 14-3-2-protein | 2-Phospho-D-glycerate ⇌ H2O + Phosphoenolpyruvate | cytosol | 4.2.1.11 | pos:DT070_14145 | -
rxn15363_c: Protein-N(pai)-phosphohistidine:sugar N(pai)-phosphotransferase | Protein N-pros-phosphohistidine + ALPHA-D-GLUCOSE ⇌ Protein histidine + 6-O-phosphonato-alpha-D-glucopyranose | cytosol | 2.7.1.69 | mfl:Mfl187 or apor:DDU33_00835 | -
rxn06678_c: Protein-N(pai)-phosphohistidine:sugar N(pai)-phosphotransferase | Salicin + Protein N-pros-phosphohistidine ⇌ Salicin-6P + Protein histidine | cytosol | 2.7.1.69 | mfl:Mfl187 or apor:DDU33_00835 | -
rxn06860_c: Protein-N(pai)-phosphohistidine:sugar N(pai)-phosphotransferase | Ursin + Protein N-pros-phosphohistidine ⇌ Arbutin-6P + Protein histidine | cytosol | 2.7.1.69 | mfl:Mfl187 or apor:DDU33_00835 | -
rxn38399_c: RXN-6182 | 6-O-phosphonato-alpha-D-glucopyranose ⇌ 6-O-phosphonato-beta-D-fructofuranose | cytosol | 5.3.1.9 | aeo:O23A_p3547 | -
rxn30665_c: D-fructose 1,6-diphosphatase | 1,6-di-O-phosphonato-beta-D-fructofuranose + H2O ⇌ Phosphate + 6-O-phosphonato-beta-D-fructofuranose | cytosol | 3.1.3.11 | def:CNY67_10470 or med:MELS_0761 | -
rxn38004_c: 6-phosphofructokinase | ATP + 6-O-phosphonato-beta-D-fructofuranose ⇌ ADP + H+ + 1,6-di-O-phosphonato-beta-D-fructofuranose | cytosol | 2.7.1.11 | asr:WL1483_3646 | -
rxn38097_c: 1,6-Diphosphofructose aldolase | 1,6-di-O-phosphonato-beta-D-fructofuranose ⇌ Glycerone-phosphate + Glyceraldehyde3-phosphate | cytosol | 4.1.2.13 | smw:SMWW4_v1c40470 or bpro:PMF13cell1_00598 | -
rxn33035_c: Triosephosphate Isomerase | Glyceraldehyde3-phosphate ⇌ Glycerone-phosphate | cytosol | 5.3.1.1 | tau:Tola_1458 | -
rxn38113_c: 3-phosphoglyceraldehyde dehydrogenase | NAD + Phosphate + Glyceraldehyde3-phosphate ⇌ 1,3-Bisphospho-D-glycerate + NADH + H+ | cytosol | 1.2.1.12, 1.2.1.59 | gag:Glaag_2698 | -
rxn38257_c: 3-PGK | ATP + 3-Phosphoglycerate ⇌ ADP + 1,3-Bisphospho-D-glycerate | cytosol | 2.7.2.3 | dsd:GD606_04755 or asr:WL1483_3517 | -
rxn38359_c: ATP:alpha-D-glucose 6-phosphotransferase | ATP + ALPHA-D-GLUCOSE ⇌ ADP + H+ + 6-O-phosphonato-alpha-D-glucopyranose | cytosol | 2.7.1.1, 2.7.1.2 | hpar:AL518_18205 or miu:ABE85_02535 or mass:CR152_13840 | -
rxn34185_c: Aldose 1-epimerase | D-Glucose ⇌ beta-D-Glucose | cytosol | 5.1.3.3 | cfar:CI104_24490 or ecan:CWI88_15675 | -
rxn33404_c: Glucokinase | beta-D-Glucose + ATP ⇌ ADP + H+ + beta-D-Glucose 6-phosphate | cytosol | 2.7.1.1, 2.7.1.2 | hpar:AL518_18205 or miu:ABE85_02535 or mass:CR152_13840 | -
rxn34220_c: Glucose-6-Phosphate Isomerase | D-glucose-6-phosphate ⇌ beta-D-Glucose 6-phosphate | cytosol | 5.1.3.15, 5.3.1.9 | aeo:O23A_p3547 or stem:CLM74_21050 | -
rxn33486_c: Glucose-6-Phosphate Isomerase | beta-D-Glucose 6-phosphate ⇌ D-fructose-6-phosphate | cytosol | 5.3.1.9 | aeo:O23A_p3547 | -
rxn33867_c: Phosphoglucomutase | Glucose-1-phosphate ⇌ D-glucose-6-phosphate | cytosol | 5.4.2.2, 5.4.2.5 | scou:SCORR_v1c07590 or tau:Tola_0862 or aea:C2U39_07225 | -
rxn31329_c: Enzyme N6-(Dihydrolipoyl)Lysine:Nad+ Oxidoreductase; Dihydrolipoyl Dehydrogenase | Dihydrolipoamide-E + NAD ⇌ Enzyme N6-(lipoyl)lysine + NADH + H+ | cytosol | 1.8.1.4 | nei:BG910_02190 | -
rxn35234_c: 2-Phospho-D-glycerate 2,3-phosphomutase | 3-Phosphoglycerate ⇌ 2-Phospho-D-glycerate | cytosol | 5.4.2.1, 5.4.2.11, 5.4.2.12 | aes:C2U30_15745 | -

Genes: maru:FIU81_10580, ada:A5CPEGH6_13320, gag:Glaag_2698, amed:B224_3339, tau:Tola_0603, pos:DT070_14145, cpra:CPter91_4523, jar:G7057_08870, mfl:Mfl187, apor:DDU33_00835, aeo:O23A_p3547, stem:CLM74_21050, def:CNY67_10470, med:MELS_0761, bbay:A4V04_03715, bbay:A4V04_03705, lch:Lcho_2150, hpar:AL518_18205, miu:ABE85_02535, mass:CR152_13840, cfar:CI104_24490, ecan:CWI88_15675, tau:Tola_1458, scou:SCORR_v1c07590, tau:Tola_0862, aea:C2U39_07225, smw:SMWW4_v1c40470, bpro:PMF13cell1_00598, aha:AHA_0889, tau:Tola_0611, hay:C3V42_00505, asr:WL1483_218, nei:BG910_02190, aes:C2U30_15745, asr:WL1483_3646, dsd:GD606_04755, asr:WL1483_3517, mhd:Marky_1817, cbol:CGC65_02880